Starch and sucrose metabolism in an organism or community that the file does not name
Subsystem of SRR9219953.asm1 (Gibbons-Lab/2021_microbiome_course_data), a genome-scale metabolic model of an organism or community that the file does not name. It holds 14 reactions and 12 genes.
The model file names no subsystems; reactions are grouped by the subsystem or pathway that their identifiers have in BiGG, VMH, KEGG or MetaCyc, so a group may be only a fragment of its pathway.

reaction | equation | compartment | EC | gene rule | PMID
6PHBG_2 | Cellobiose 6 phosphate C12H21O14P + H2O => D-Glucose 6-phosphate + D-Glucose + 2 H+ | cytosol | - | k141_112_236 or k141_84_275 | -
FFSD1r: Beta-fructofuranosidase | H2O + Alpha,alpha'-Trehalose 6-phosphate <=> D-Fructose + D-Glucose 6-phosphate | cytosol | - | k141_112_236 | -
MAL6PG: Maltose 6  phosphate glucosidase | H2O + Maltose 6'-phosphate <=> D-Glucose 6-phosphate + D-Glucose | cytosol | 3.2.1.122 | k141_112_236 or k141_84_275 | -
BGLA: Beta-glucosidase | Cellobiose + H2O <=> 2 D-Glucose | cytosol | 3.2.1.21, 3.2.1.74 | k141_111_100 or k141_84_275 | -
GLCS3_1: Glycogen synthase  ADPGlc   4 units | 4 ADPglucose => 4 ADP + Glycogen 4 units linear glucan + 4 H+ | cytosol | - | k141_41_97 | -
GLBRAN3: 1 4 alpha glucan branching enzyme  glyg4n   bglyg4n | Glycogen 4 units linear glucan => Branching glycogen 4 units | cytosol | - | k141_41_94 | -
GLCP4: Glycogen phosphorylase  4 units | Branching glycogen 4 units + 4 Phosphate => 4 D-Glucose 1-phosphate | cytosol | - | k141_41_98 | -
GLDBRAN3: Glycogen debranching enzyme  bglyg4n   glyg4n | Branching glycogen 4 units => Glycogen 4 units linear glucan | cytosol | - | k141_41_95 | -
GLCP3: Glycogen phosphorylase  4 units | Glycogen 4 units linear glucan + 4 Phosphate => 4 D-Glucose 1-phosphate | cytosol | - | k141_41_98 | -
ISOAML: Isoamylase | Branching glycogen 4 units + H2O => Maltotetraose | cytosol | - | k141_41_95 | -
MALT: Alpha glucosidase | H2O + Maltose => 2 D-Glucose | cytosol | 3.2.1.20 | k141_104_13 or k141_79_189 | -
MPL: Maltose phosphorylase | Maltose + Phosphate => Beta D Glucose 1 phosphate + D-Glucose | cytosol | 2.4.1.8 | k141_95_104 | -
PGMT_2 | Beta D Glucose 1 phosphate => D-Glucose 6-phosphate | cytosol | - | k141_95_103 | -
PEPA: MNXR86162 | Maltose + Phosphate => H2O + Maltose 6'-phosphate | cytosol | - | k141_47_43 | -